ModelinRefCondition_4abz_c (bgoli/cbmpy-dev): Methionine Metabolism
Organism: an organism or community that the file does not name
5 reactions.
The model file names no subsystems; reactions are grouped by the subsystem or pathway that their identifiers have in BiGG, VMH, KEGG or MetaCyc, so a group may be only a fragment of its pathway.

1. homoserine O-trans-acetylase, EC 2.3.1.31
   Acetyl-CoA + L-Homoserine => Coenzyme A + O Acetyl L homoserine  (cytosol)

2. adenosylhomocysteinase, EC 3.3.1.1
   H2O + S-Adenosyl-L-homocysteine => Adenosine + L-Homocysteine  (cytosol)

3. methionine synthase irreversible, EC 2.1.1.13
   L-Homocysteine + 5-Methyltetrahydrofolate => H+ + 5,6,7,8-Tetrahydrofolate + L-Methionine  (cytosol)

4. methionine adenosyltransferase, EC 2.5.1.6
   ATP + H2O + L-Methionine => Diphosphate + Phosphate + S-Adenosyl-L-methionine  (cytosol)

5. cystathionine b-lyase, EC 4.4.1.8
   H2O + L-Cystathionine => Pyruvate + L-Homocysteine + Ammonium  (cytosol)